A KEGG organism pathway
Organism: Allobosea sp. 685 (Prokaryotes > Bacteria > Alphaproteobacteria > Allobosea)
The steps and any description are KEGG's general ones. This genome's genes are matched to them by orthology.
Only part of this genome's gene assignments is listed here.

Reaction sequence 1 (genes listed for only part of it):
Step 1: D-Glucose 1-phosphate => ADP-glucose. Reaction R00948.
Step 2: ADP-glucose => Amylose. ADP-glucose + Amylose <=> ADP + Amylose (R02421, EC 2.4.1.21). Catalysed by starch synthase: glgA (RMR04_09445).
Step 3: Amylose <=> Starch (R02110, EC 2.4.1.18). Catalysed by 1,4-alpha-glucan branching enzyme: glgB (RMR04_09435).
Step 4: Starch => Maltodextrin. Starch + n H2O <=> (n+1) Maltodextrin (R11261, EC 3.2.1.68). Catalysed by isoamylase: glgX (RMR04_09450).
Step 5: Maltodextrin <=> 1-alpha-D-[(1->4)-alpha-D-Glucosyl](n-1)-alpha-D-glucopyranoside. Reaction R01824.
Step 6: 1-alpha-D-[(1->4)-alpha-D-Glucosyl](n-1)-alpha-D-glucopyranoside => alpha,alpha-Trehalose. Reaction R11256.

Further reactions:
* Starch => D-Glucose 1-phosphate. Starch + Orthophosphate <=> Amylose + D-Glucose 1-phosphate (R02111, EC 2.4.1.1). Catalysed by 4-alpha-glucanotransferase: malQ (RMR04_09430); glycogen debranching enzyme: glgX (RMR04_09455).
* D-Glucose 1-phosphate => CDP-glucose. CTP + D-Glucose 1-phosphate <=> Diphosphate + CDP-glucose (R00956, EC 2.7.7.33). Catalysed by glucose-1-phosphate cytidylyltransferase: rfbF (RMR04_27205).
* UDP-glucose + D-Glucose 6-phosphate => alpha,alpha'-Trehalose 6-phosphate. UDP-glucose + alpha-D-Glucose 6-phosphate <=> UDP + alpha,alpha'-Trehalose 6-phosphate (R02737, EC 2.4.1.15). Catalysed by trehalose 6-phosphate synthase: otsA (RMR04_24290).
* alpha,alpha'-Trehalose 6-phosphate => alpha,alpha-Trehalose. alpha,alpha'-Trehalose 6-phosphate + H2O <=> alpha,alpha-Trehalose + Orthophosphate (R02778, EC 3.1.3.12). Catalysed by trehalose 6-phosphate phosphatase: otsB (RMR04_24295).
* Cellobiose => D-Glucose. Cellobiose + H2O <=> 2 D-Glucose (R00306, EC 3.2.1.21). Catalysed by beta-glucosidase: RMR04_08715.
* Cellodextrin => Cellobiose + D-Glucose. Cellodextrin + (n-2) H2O <=> (n-2) D-Glucose + Cellobiose (R02887, EC 3.2.1.21). Catalysed by beta-glucosidase: RMR04_08715.
* Maltose => D-Glucose. Maltose + H2O <=> 2 D-Glucose (R00028, EC 3.2.1.20). Catalysed by alpha-glucosidase: RMR04_14485.
* Maltose => D-Glucose + Amylose. Amylose + n D-Glucose <=> n Maltose (R05196, EC 2.4.1.25). Catalysed by 4-alpha-glucanotransferase: malQ.
* Sucrose => D-Glucose + D-Fructose. Sucrose + H2O <=> D-Fructose + D-Glucose (R00801, EC 3.2.1.20). Catalysed by alpha-glucosidase: RMR04_14485.
* UDP-glucose => Cellulose. UDP-glucose + Cellulose <=> UDP + Cellulose (R02889, EC 2.4.1.12). Catalysed by cellulose synthase (UDP-forming): bcsA (RMR04_26840).
* beta-D-Glucoside => D-Glucose. beta-D-Glucoside + H2O <=> D-Glucose + ROH (R03527, EC 3.2.1.21). Catalysed by beta-glucosidase: RMR04_08715.

The pathway described above: Starch and sucrose metabolism - Allobosea sp. 685
KEGG pathway bose00500
Class: Metabolism > Carbohydrate metabolism

Modules complete in this genome:
* Glycogen degradation, glycogen => glucose-6P (M00855)
